Peptide metabolism in Yersinia kristensenii ATCC 33638
Subsystem of AGORA2 Yersinia kristensenii ATCC 33638, a genome-scale metabolic model of Yersinia kristensenii ATCC 33638, version 2.01. It holds 18 reactions and 6 genes.

1. Hydrolysis of L-alanyl-L-aspartate, EC 3.4.11.23
   L-alanyl-L-aspartate + Water <=> L-alanine + L-aspartate  (cytosol)
   Genes: ((g.2094.peg.2955 or g.2094.peg.2155)) or ((g.2094.peg.4101)) or ((g.2094.peg.1056)) or ((g.2094.peg.2790)) or ((g.2094.peg.4088))

2. Hydrolysis of L-alanyl-L-glutamine, EC 3.4.11.23
   L-alanyl-L-glutamine + Water <=> L-alanine + L-glutamine  (cytosol)
   Genes: ((g.2094.peg.2155 or g.2094.peg.2955)) or ((g.2094.peg.4101)) or ((g.2094.peg.1056)) or ((g.2094.peg.2790)) or ((g.2094.peg.4088))

3. Hydrolysis of L-alanyl-L-glutamate, EC 3.4.11.23
   L-alanyl-L-glutamate + Water <=> L-alanine + L-glutamate  (cytosol)
   Genes: ((g.2094.peg.2955 or g.2094.peg.2155)) or ((g.2094.peg.4101)) or ((g.2094.peg.1056)) or ((g.2094.peg.2790)) or ((g.2094.peg.4088))

4. Hydrolysis of L-alanylglycine, EC 3.4.11.23
   L-alanylglycine + Water <=> L-alanine + Glycine  (cytosol)
   Genes: ((g.2094.peg.2955 or g.2094.peg.2155)) or ((g.2094.peg.4101)) or ((g.2094.peg.1056)) or ((g.2094.peg.2790)) or ((g.2094.peg.4088))

5. Hydrolysis of L-alanyl-L-histidine, EC 3.4.11.23
   L-alanyl-L-histidine + Water <=> L-alanine + L-histidine  (cytosol)
   Genes: ((g.2094.peg.2155 or g.2094.peg.2955)) or ((g.2094.peg.4101)) or ((g.2094.peg.1056)) or ((g.2094.peg.2790)) or ((g.2094.peg.4088))

6. Hydrolysis of L-alanyl-L-leucine, EC 3.4.11.23
   L-alanyl-L-leucine + Water <=> L-alanine + L-leucine  (cytosol)
   Genes: ((g.2094.peg.2955 or g.2094.peg.2155)) or ((g.2094.peg.4101)) or ((g.2094.peg.1056)) or ((g.2094.peg.2790)) or ((g.2094.peg.4088))

7. Hydrolysis of L-alanyl-L-threonine, EC 3.4.11.23
   L-alanyl-L-threonine + Water <=> L-alanine + L-threonine  (cytosol)
   Genes: ((g.2094.peg.2955 or g.2094.peg.2155)) or ((g.2094.peg.4101)) or ((g.2094.peg.1056)) or ((g.2094.peg.2790)) or ((g.2094.peg.4088))

8. Hydrolysis of L-methionyl-L-alanine, EC 3.4.11.23
   Water + L-methionyl-L-alanine <=> L-alanine + L-methionine  (cytosol)
   Genes: ((g.2094.peg.2955 or g.2094.peg.2155)) or ((g.2094.peg.4101)) or ((g.2094.peg.1056)) or ((g.2094.peg.2790)) or ((g.2094.peg.4088))

9. Hydrolysis of Glycyl-L-methionine, EC 3.4.11.23
   Glycyl-L-methionine + Water <=> Glycine + L-methionine  (cytosol)
   Genes: ((g.2094.peg.2155 or g.2094.peg.2955)) or ((g.2094.peg.4101)) or ((g.2094.peg.1056)) or ((g.2094.peg.2790)) or ((g.2094.peg.4088))

10. Hydrolysis of Glycyl-L-asparagine, EC 3.4.11.23
   Glycyl-L-asparagine + Water <=> L-asparagine + Glycine  (cytosol)
   Genes: ((g.2094.peg.2155 or g.2094.peg.2955)) or ((g.2094.peg.4101)) or ((g.2094.peg.1056)) or ((g.2094.peg.2790)) or ((g.2094.peg.4088))

11. Hydrolysis of Glycyl-L-aspartate, EC 3.4.11.23
   Glycyl-L-aspartate + Water <=> L-aspartate + Glycine  (cytosol)
   Genes: ((g.2094.peg.2155 or g.2094.peg.2955)) or ((g.2094.peg.4101)) or ((g.2094.peg.1056)) or ((g.2094.peg.2790)) or ((g.2094.peg.4088))

12. Hydrolysis of Glycyl-L-glutamine, EC 3.4.11.23
   Glycyl-L-glutamine + Water <=> L-glutamine + Glycine  (cytosol)
   Genes: ((g.2094.peg.2155 or g.2094.peg.2955)) or ((g.2094.peg.4101)) or ((g.2094.peg.1056)) or ((g.2094.peg.2790)) or ((g.2094.peg.4088))

13. Hydrolysis of Glycyl-L-glutamate, EC 3.4.11.23
   Glycyl-L-glutamate + Water <=> L-glutamate + Glycine  (cytosol)
   Genes: ((g.2094.peg.2155 or g.2094.peg.2955)) or ((g.2094.peg.4101)) or ((g.2094.peg.1056)) or ((g.2094.peg.2790)) or ((g.2094.peg.4088))

14. Hydrolysis of Glycylleucine, EC 3.4.11.2
   Glycylleucine + Water <=> Glycine + L-leucine  (cytosol)
   Genes: ((g.2094.peg.2155 or g.2094.peg.2955)) or ((g.2094.peg.4101)) or ((g.2094.peg.1056)) or ((g.2094.peg.2790)) or ((g.2094.peg.4088))

15. Hydrolysis of Glycylphenylalanine, EC 3.4.11.2
   Glycylphenylalanine + Water <=> Glycine + L-phenylalanine  (cytosol)
   Genes: ((g.2094.peg.2155 or g.2094.peg.2955)) or ((g.2094.peg.4101)) or ((g.2094.peg.1056)) or ((g.2094.peg.2790)) or ((g.2094.peg.4088))

16. Hydrolysis of Prolylglycine, EC 3.4.13.18
   Glycylproline + Water <=> Glycine + L-proline  (cytosol)
   Genes: ((g.2094.peg.2955 or g.2094.peg.2155)) or ((g.2094.peg.4101)) or ((g.2094.peg.1056)) or ((g.2094.peg.2790)) or ((g.2094.peg.4088))

17. Hydrolysis of Glycyl-L-tyrosine, EC 3.4.11.23
   Glycyl-L-tyrosine + Water <=> Glycine + L-tyrosine  (cytosol)
   Genes: ((g.2094.peg.2955 or g.2094.peg.2155)) or ((g.2094.peg.4101)) or ((g.2094.peg.1056)) or ((g.2094.peg.2790)) or ((g.2094.peg.4088))

18. Gly-Cys aminopeptidase
   Gly-Cys + Water => L-cysteine + Glycine  (cytosol)
   Genes: ((g.2094.peg.2955 or g.2094.peg.2155)) or ((g.2094.peg.4101)) or ((g.2094.peg.1056)) or ((g.2094.peg.2790)) or ((g.2094.peg.4088))